One subsystem of SRR9206200.asm1 (Gibbons-Lab/2021_microbiome_course_data), a genome-scale metabolic model of an organism or community that the file does not name: 4 reactions and 3 genes.
The model file names no subsystems; reactions are grouped by the subsystem or pathway that their identifiers have in BiGG, VMH, KEGG or MetaCyc, so a group may be only a fragment of its pathway.

1. Se-Adenosylselenohomocysteine hydrolase, EC 3.3.1.1
   H2O + Se-Adenosylselenohomocysteine -> Adenosine + Selenohomocysteine  (cytosol)
   Genes: k141_18_9

2. Se-Adenosylselenohomocysteine hydrolase, EC 3.3.1.1
   H2O + Se-Adenosylselenohomocysteine <-> Adenosine + Selenohomocysteine  (cytosol)
   Genes: k141_18_9

3. O3-Acetyl-L-serine acetate-lyase (adding hydrogen sulfide), cytosol, EC 2.5.1.47
   O-Acetyl-L-serine + Selenide -> Acetate + Selenocysteine  (cytosol)
   Genes: k141_55_103

4. Selenocysteine lyase (nadph)
   NADPH + Selenocysteine -> L-Alanine + NADP+ + Selenide  (cytosol)
   Genes: k141_17_8

Subsystem: Selenoamino acid metabolism